One subsystem of Skeletal Muscle ['T3(81438)'] (ACabbia/tissueModels-distance), a genome-scale metabolic model of an organism or community that the file does not name: 3 reactions and 8 genes.
The model file names no subsystems; reactions are grouped by the subsystem or pathway that their identifiers have in BiGG, VMH, KEGG or MetaCyc, so a group may be only a fragment of its pathway.

- coenzyme A(4-) + H2O → 3'-dephospho-CoA(2-) + phosphate in the lysosome. lysosomal acid phosphorylase (CoA), encoded by HGNC:123 or HGNC:124 or HGNC:125 or HGNC:29609.
- N-[(R)-pantothenoyl]-L-cysteinate + ATP(4-) ⇌ N-[(R)-4-phosphonatopantothenoyl]-L-cysteinate(3-) + ADP(3-) + H+ in the cytoplasm. ATP:pantothenate 4-phosphotransferase Pantothenate and CoA biosynthesis EC:2.7.1.33, encoded by HGNC:15894 or HGNC:19365 or HGNC:19366 or HGNC:8598.
- N-[(R)-pantothenoyl]-L-cysteinate + ATP(4-) ⇌ N-[(R)-4-phosphonatopantothenoyl]-L-cysteinate(3-) + ADP(3-) + H+ in the mitochondrion. ATP:pantothenate 4-phosphotransferase Pantothenate and CoA biosynthesis EC:2.7.1.33, encoded by HGNC:15894 or HGNC:19365 or HGNC:19366 or HGNC:8598.

Genes: HGNC:123, HGNC:124, HGNC:125, HGNC:29609, HGNC:15894, HGNC:19365, HGNC:19366, HGNC:8598

Subsystem: CoA Catabolism